One subsystem of Model Exported from COBRA Toolbox (emilpaulitz/PCM), a genome-scale metabolic model of Arabidopsis thaliana: 6 reactions and 6 genes.

1. 1-deoxy-D-xylulose-5-phosphate_isomeroreductase, EC 1.1.1.267
   Nicotinamide adenine dinucleotide phosphate + 2-C-Methyl-D-erythritol_4-phosphate <=> Nicotinamide adenine dinucleotide phosphate - reduced + H+, proton + 1-Deoxy-D-xylulose_5-phosphate  (chloroplast)
   Rhea 13717, 13718; KEGG R05688; MetaNetX MNXR153413

2. 1-deoxy-D-xylulose-5-phosphate_synthase, EC 2.2.1.7
   Pyruvate + H+, proton + Glyceraldehyde 3-phosphate => CO2, carbon dioxide + 1-Deoxy-D-xylulose_5-phosphate  (chloroplast)
   Genes: LOC109833845 or LOC109849510 or lcl_NC_033800.1_prot_XP_020271908.1_1689
   Rhea 12605, 12606; KEGG R05636; MetaNetX MNXR153417

3. 2-C-methyl-D-erythritol 4-phosphate cytidylyltransferase, EC 2.7.7.60
   Cytidine triphosphate + H+, proton + 2-C-Methyl-D-erythritol_4-phosphate <=> Diphosphate, Pyrophosphate + 4-Cytidine_5-diphospho-2-C-methyl-D-erythritol  (chloroplast)
   Genes: LOC109837943
   Rhea 13429, 13430; KEGG R05633; MetaNetX MNXR153215

4. CDP-ME_kinase, EC 2.7.1.148
   Adenosine 5-triphosphate + 4-Cytidine_5-diphospho-2-C-methyl-D-erythritol => Adenosine 5-diphosphate + H+, proton + 2-Phospho-4-cytidine_5-diphospho-2-C-methyl-D-erythritol  (chloroplast)
   Genes: LOC109843730
   Rhea 18437, 18438; KEGG R05634; MetaNetX MNXR153163

5. (E)-4-hydroxy-3-methylbut-2-enyl-diphosphate synthase, EC 1.17.7.1
   H+, proton + 2 Reduced ferredoxin + 2-C-Methyl-D-erythritol 2 4-cyclodiphosphate => H2O, water + 2 Oxidized ferredoxin + [PR0101] 1-Hydroxy-2-methyl-2-butenyl_4-diphosphate  (chloroplast)
   Genes: lcl_NC_033800.1_prot_XP_020272150.1_2475
   KEGG R08689; MetaNetX MNXR196167

6. dimethylallyltranstransferase_d0, EC 2.5.1.1
   [PR0101] Isopentenyl_diphosphate + Dimethylallyl_diphosphate => Diphosphate, Pyrophosphate + Geranyl_diphosphate  (chloroplast)
   Rhea 22408, 22409; KEGG R01658; MetaNetX MNXR97512

Subsystem: terpenoid backbone biosynthesis, MEP/DOXP pathway